EMBL GEMs Corynebacterium casei LMG S 19264: Tyrosine, Tryptophan, and Phenylalanine Metabolism
Organism: Corynebacterium casei LMG S 19264
21 reactions and 22 genes.
The model file names no subsystems; reactions are grouped by the subsystem or pathway that their identifiers have in BiGG, VMH, KEGG or MetaCyc, so a group may be only a fragment of its pathway.

1. 3-deoxy-D-arabino-heptulosonate 7-phosphate synthetase (DDPA), EC 2.5.1.54
   D-Erythrose 4-phosphate + H2O + Phosphoenolpyruvate -> 2-Dehydro-3-deoxy-D-arabino-heptonate 7-phosphate + Phosphate  (cytosol)
   Genes: WP_006822792.1 or WP_025387396.1

2. 3-dehydroquinate synthase (DHQS), EC 4.2.3.4
   2-Dehydro-3-deoxy-D-arabino-heptonate 7-phosphate -> 3-Dehydroquinate + Phosphate  (cytosol)
   Genes: WP_006823628.1

3. 3-dehydroquinate dehydratase, irreversible (DHQTi), EC 4.2.1.10
   3-Dehydroquinate -> 3-Dehydroshikimate + H2O  (cytosol)
   Genes: WP_006823629.1

4. Shikimate dehydrogenase (SHK3Dr), EC 1.1.1.282
   3-Dehydroshikimate + H+ + NADPH <-> NADP+ + Shikimate  (cytosol)
   Genes: WP_006823624.1 or WP_025387170.1

5. Shikimate kinase (SHKK), EC 2.7.1.71
   ATP + Shikimate -> ADP + H+ + Shikimate 5-phosphate  (cytosol)
   Genes: WP_035095922.1

6. 3-phosphoshikimate 1-carboxyvinyltransferase (PSCVT), EC 2.5.1.19
   Phosphoenolpyruvate + Shikimate 5-phosphate <-> 5-O-(1-Carboxyvinyl)-3-phosphoshikimate + Phosphate  (cytosol)
   Genes: WP_025387972.1

7. Chorismate synthase (CHORS), EC 4.2.3.5
   5-O-(1-Carboxyvinyl)-3-phosphoshikimate -> Chorismate + Phosphate  (cytosol)
   Genes: WP_006823626.1

8. Anthranilate synthase (ANS), EC 4.1.3.27
   Chorismate + L-Glutamine -> Anthranilate + L-Glutamate + H+ + Pyruvate  (cytosol)
   Genes: WP_006822251.1 and WP_025388345.1

9. Anthranilate phosphoribosyltransferase (ANPRT), EC 2.4.2.18
   Anthranilate + 5-Phospho-alpha-D-ribose 1-diphosphate -> Diphosphate + N-(5-Phospho-D-ribosyl)anthranilate  (cytosol)
   Genes: WP_006822251.1

10. Phosphoribosylanthranilate isomerase (irreversible) (PRAIi), EC 5.3.1.24
   N-(5-Phospho-D-ribosyl)anthranilate -> 1-(2-Carboxyphenylamino)-1-deoxy-D-ribulose 5-phosphate  (cytosol)
   Genes: WP_025387432.1 or WP_025388346.1

11. Indole-3-glycerol-phosphate synthase (IGPS), EC 4.1.1.48
   1-(2-Carboxyphenylamino)-1-deoxy-D-ribulose 5-phosphate + H+ -> C'-(3-Indolyl)-glycerol 3-phosphate + CO2 + H2O  (cytosol)
   Genes: WP_025387436.1 or WP_025388346.1

12. Tryptophan synthase (indoleglycerol phosphate) (TRPS1), EC 4.2.1.20
   C'-(3-Indolyl)-glycerol 3-phosphate + L-Serine -> Glyceraldehyde 3-phosphate + H2O + L-Tryptophan  (cytosol)
   Genes: WP_025388347.1 and WP_025388348.1

13. Tryptophan synthase (indoleglycerol phosphate) (TRPS3), EC 4.2.1.20
   C'-(3-Indolyl)-glycerol 3-phosphate -> Glyceraldehyde 3-phosphate + Indole  (cytosol)
   Genes: WP_025388347.1 and WP_025388348.1

14. Tryptophan synthase (indole) (TRPS2), EC 4.2.1.20
   Indole + L-Serine -> H2O + L-Tryptophan  (cytosol)
   Genes: WP_025388347.1 and WP_025388348.1

15. Phenylalanine transaminase (PHETA1), EC 2.6.1.9
   2-Oxoglutarate + L-Phenylalanine <-> L-Glutamate + Phenylpyruvate  (cytosol)
   Genes: WP_006821511.1 or WP_006822886.1 or WP_025387205.1

16. Tyrosine transaminase (TYRTA), EC 2.6.1.1, 2.6.1.5, 2.6.1.57
   2-Oxoglutarate + L-Tyrosine <-> 3-(4-Hydroxyphenyl)pyruvate + L-Glutamate  (cytosol)
   Genes: WP_006822886.1 or WP_025387205.1

17. Indolepyruvate ferredoxin oxidoreductase (phenylpyvurate) (IOR2b)
   CoA + Phenylpyruvate + Ferredoxin (oxidized form 4:2) <-> CO2 + H+ + Phenylacetyl-CoA + Ferredoxin (reduced form 4:2)  (cytosol)

18. Chorismate mutase (CHORM), EC 5.4.99.5
   Chorismate -> Prephenate  (cytosol)

19. Prephenate dehydrogenase (PPND), EC 1.3.1.12
   NAD+ + Prephenate -> 3-(4-Hydroxyphenyl)pyruvate + CO2 + NADH  (cytosol)
   Genes: WP_025386955.1

20. Prephenate dehydratase (PPNDH), EC 4.2.1.91
   H+ + Prephenate -> CO2 + H2O + Phenylpyruvate  (cytosol)
   Genes: WP_025388259.1

21. Indole 3 pyruvate decarboxylase (INDPYRD), EC 4.1.1.74
   H+ + Indolepyruvate <-> CO2 + Indole 3 acetaldehyde  (cytosol)
   Genes: WP_025388339.1